One subsystem of Gut microbiome atlas model msp_0428, a genome-scale metabolic model of Bacteroidales bacterium H5 (metagenomic species pangenome msp_0428): 11 reactions.
The model file names no subsystems; reactions are grouped by the subsystem or pathway that their identifiers have in BiGG, VMH, KEGG or MetaCyc, so a group may be only a fragment of its pathway.

- NH3 + Doxifluridine -> H2O + H+ + 5'-Deoxy-5-fluorocytidine in the cytosol. 5'-deoxy-5-fluorocytidine aminohydrolase (EC 3.5.4.5), no gene assigned.
- H2O + 2 H+ + 2-Fluoro-3-ureidopropionic acid -> CO2 + NH3 + alpha-Fluoro-beta-alanine in the cytosol. alpha-fluoro-beta-ureidopropionic acid amidohydrolase (EC 3.5.1.6), no gene assigned.
- Ribose 1-phosphate + 5-FU <-> Phosphate + H+ + 5-Fluorouridine in the cytosol. 5-fluorouridine:phosphate alpha-D-ribosyltransferase (EC 2.4.2.3), no gene assigned.
- ATP + 5-Fluorouridine <-> ADP + 5-Fluorouridine monophosphate in the cytosol. ATP:5-fluorouridine 5'-phosphotransferase (EC 2.7.1.48), no gene assigned.
- PRPP + 5-FU -> PPi + 5-Fluorouridine monophosphate in the cytosol. 5-fluorouridine monophosphate:diphosphate (EC 2.4.2.10), no gene assigned.
- ATP + Floxuridine -> ADP + 5-Fluorodeoxyuridine monophosphate in the cytosol. ATP:5-fluorodeoxyuridine 5'-phosphotransferase (EC 2.7.1.21), no gene assigned.
- PRPP + Mercaptopurine <-> PPi + 6-Thioinosine 5'-monophosphate in the cytosol. 6-thioinosine 5'-monophosphate:diphosphate (EC 2.4.2.8), no gene assigned.
- H2O + NAD + 6-Thioinosine 5'-monophosphate <-> NADH + H+ + 6-Thioxanthine 5'-monophosphate in the cytosol. 6-thioinosine 5'-monophosphate:NAD+ oxidoreductase (EC 1.1.1.205), no gene assigned.
- PRPP + 6-Methylmercaptopurine -> PPi + 6-Methylthioinosine-5'-monophosphate in the cytosol. 6-methylthiopurine 5'-monophosphate ribonucleotide:diphosphate (EC 2.4.2.8), no gene assigned.
- PRPP + Thioguanine <-> PPi + 6-Thioguanosine monophosphate in the cytosol. 6-thioguanosine monophosphate:diphosphate (EC 2.4.2.8), no gene assigned.
- PPi + AMP + L-Glutamate + H+ + 6-Thioguanosine monophosphate -> H2O + ATP + L-Glutamine + 6-Thioxanthine 5'-monophosphate in the cytosol. 6-thioxanthine 5'-monophosphate:L-glutamine amido-ligase (EC 6.3.5.2), no gene assigned.

Subsystem: Drug metabolism - other enzymes